Nicotinate and nicotinamide metabolism in an organism or community that the file does not name
Subsystem of Erysipelatoclostridium_2 (cgj-tang/MAMBO_MCMC_run), a genome-scale metabolic model of an organism or community that the file does not name. It holds 11 reactions and 10 genes.
The model file names no subsystems; reactions are grouped by the subsystem or pathway that their identifiers have in BiGG, VMH, KEGG or MetaCyc, so a group may be only a fragment of its pathway.

reaction | equation | compartment | EC | gene rule | PMID
rxn00338_c0: L-aspartate oxidase | O2 + L-Aspartate → H2O2 + H+ + Iminoaspartate | cytosol_0 | 1.4.3.16 | kb|g.1526.peg.473 | -
rxn02988_c0: quinolinate synthase | Glycerone-phosphate + Iminoaspartate → 2 H2O + Phosphate + H+ + Quinolinate | cytosol_0 | 2.5.1.72 | kb|g.1526.peg.389 | -
rxn02402_c0: Nicotinate-nucleotide:pyrophosphate phosphoribosyltransferase | 2 H+ + PRPP + Quinolinate → CO2 + PPi + Nicotinate ribonucleotide | cytosol_0 | 2.4.2.19 | kb|g.1526.peg.690 | -
rxn02155_c0: ATP:nicotinamide-nucleotide adenylyltransferase | ATP + Nicotinate ribonucleotide ⇌ PPi + Deamido-NAD | cytosol_0 | 2.7.7.1, 2.7.7.18 | kb|g.1526.peg.1649 | -
rxn00138_c0: Deamino-NAD+:ammonia ligase (AMP-forming) | ATP + NH3 + Deamido-NAD → NAD + PPi + AMP | cytosol_0 | 6.3.1.5, 6.3.5.1 | kb|g.1526.peg.2227 | -
rxn00190_c0: Deamido-NAD+:L-glutamine amido-ligase (AMP-forming) | H2O + ATP + L-Glutamine + Deamido-NAD → NAD + PPi + AMP + L-Glutamate | cytosol_0 | 6.3.5.1 | kb|g.1526.peg.2227 | -
rxn01265_c0: Nicotinate D-ribonucleotide:pyrophosphate phosphoribosyltransferase | PPi + Nicotinate ribonucleotide ⇌ H+ + PRPP + Niacin | cytosol_0 | 2.4.2.11 | kb|g.1526.peg.513 | -
rxn01647_c0: Nicotinate D-ribonucleoside:orthophosphate ribosyltransferase | Phosphate + Nicotinate D-ribonucleoside ⇌ Niacin + Ribose 1-phosphate | cytosol_0 | 2.4.2.1 | (kb|g.1526.peg.1842) or (kb|g.1526.peg.543) | -
rxn01646_c0: N-Ribosylnicotinamide:orthophosphate ribosyltransferase | Phosphate + N-Ribosylnicotinamide ⇌ Nicotinamide + Ribose 1-phosphate | cytosol_0 | 2.4.2.1 | (kb|g.1526.peg.1842) or (kb|g.1526.peg.543) | -
rxn00938_c0: Nicotinamide amidohydrolase | H2O + Nicotinamide → NH3 + Niacin | cytosol_0 | 3.5.1.19, 3.5.1.4 | kb|g.1526.peg.1311 | -
rxn00077_c0: ATP:NAD+ 2'-phosphotransferase | ATP + NAD ⇌ NADP + ADP | cytosol_0 | 2.7.1.23 | kb|g.1526.peg.1713 | -